Phospholipid Biosynthesis CL(10:0/14:0/10:0/14:0) (SMP0554025)

Organism: Raoultella planticola
Category: Metabolite Pathway / Metabolic
Propagated by homology from SMP0001762

Description:
Phospholipids are membrane components in E. coli. The major phospholipids of E. coli are phosphatidylethanolamine, phosphatidylglycerol, and cardiolipin. All phospholipids contain sn-glycerol-3-phosphate esterified with fatty acids at the sn-1 and sn-2 positions. The reaction starts from a glycerone phosphate (dihydroxyacetone phosphate) produced in glycolysis. The glycerone phosphate is transformed into an sn-glycerol 3-phosphate (glycerol 3 phosphate) by NADPH-driven glycerol-3-phosphate dehydrogenase. sn-Glycerol 3-phosphate is transformed to a 1-acyl-sn-glycerol 3-phosphate (lysophosphatidic acid). This can be achieved by an sn-glycerol-3-phosphate acyltransferase that interacts either with a long-chain acyl-CoA or with an acyl-[acp]. The 1-acyl-sn-glycerol 3-phosphate is transformed into a 1,2-diacyl-sn-glycerol 3-phosphate (phosphatidic acid) through a 1-acylglycerol-3-phosphate O-acyltransferase. This compound is then converted into a CPD-diacylglycerol through a CTP phosphatidate cytididyltransferase. CPD-diacylglycerol can be transformed either into an L-1-phosphatidylserine or an L-1-phosphatidylglycerol-phosphate through a phosphatidylserine synthase or a phosphatidylglycerophosphate synthase, respectively. The L-1-phosphatidylserine transforms into L-1-phosphatidylethanolamine through a phosphatidylserine decarboxylase. On the other hand, L-1-phosphatidylglycerol-phosphate gets transformed into an L-1-phosphatidyl-glycerol through a phosphatidylglycerophosphatase. These 2 products combine to produce a cardiolipin and an ethanolamine. The L-1 phosphatidyl-glycerol can also interact with cardiolipin synthase resulting in a glycerol and a cardiolipin.